One subsystem of filtered-Reactions.tbl (DriesClose/Validation-PaRMMoSaHN), a genome-scale metabolic model of an organism or community that the file does not name: 11 reactions and 2 genes.

reaction | equation | compartment | EC | gene rule | PMID
Acetyl-CoA:acetyl-CoA C-acetyltransferase | 2 Acetyl-CoA <=> CoA + Acetoacetyl-CoA | cytosol | 2.3.1.16, 2.3.1.9 | KDHFCO_04870 | -
(R)-3-Hydroxybutanoyl-CoA:NADP+ oxidoreductase | H+ + NADPH + Acetoacetyl-CoA => NADP + (R)-3-Hydroxybutanoyl-CoA | cytosol | 1.1.1.36 | KDHFCO_09250 | -
(S)-3-Hydroxybutanoyl-CoA:NADP+ oxidoreductase | 2 H+ + NADPH + Acetoacetyl-CoA => NADP + 3-Hydroxybutanoyl-CoA | cytosol | 1.1.1.36 | KDHFCO_09250 | -
3_Hydroxybutyryl_CoA_reductase | NAD + M_3_Hydroxybutyryl_CoA <=> 2 H+ + NADH + Acetoacetyl-CoA | cytosol | 1.1.1.36 | KDHFCO_09250 | -
butanoyl-CoA:acetyl-CoA C-butanoyltransferase | Acetyl-CoA + Butyryl-CoA <=> CoA + 3-Oxohexanoyl-CoA | cytosol | 2.3.1.9, 2.3.1.16 | KDHFCO_04870 | -
(3R)-3-Hydroxyacyl-CoA:NADP+ oxidoreductase | H+ + NADPH + 3-Oxohexanoyl-CoA <=> NADP + (R)-Hydroxyhexanoyl-CoA | cytosol | 1.1.1.36 | KDHFCO_09250 | -
(3R)-3-Hydroxyacyl-CoA:NADP+ oxidoreductase | NADP + (R)-3-Hydroxyacyl-CoA <=> H+ + NADPH + 3-Oxoacyl-CoA | cytosol | 1.1.1.36 | KDHFCO_09250 | -
(3R)-3-Hydroxyacyl-CoA:NADP+ oxidoreductase | H+ + NADPH + 3-Oxodecanoyl-CoA <=> NADP + (R)-Hydroxydecanoyl-CoA | cytosol | 1.1.1.36 | KDHFCO_09250 | -
(R)-Hydroxyacyl-CoA:NADP oxidoreductase | H+ + NADPH + 3-Oxododecanoyl-CoA <=> NADP + (R)-3-Hydroxydodecanoyl-CoA | cytosol | 1.1.1.36 | KDHFCO_09250 | -
(3R)-3-Hydroxyacyl-CoA:NADP+ oxidoreductase | H+ + NADPH + 3-Oxotetradecanoyl-CoA <=> NADP + (R)-3-hydroxytetradecanoyl-coa | cytosol | 1.1.1.36 | KDHFCO_09250 | -
(3R)-3-Hydroxyacyl-CoA:NADP+ oxidoreductase | H+ + NADPH + 3-Oxooctanoyl-CoA <=> NADP + (R)-Hydroxyoctanoyl-CoA | cytosol | 1.1.1.36 | KDHFCO_09250 | -

Subsystem: (R)- and (S)-3-hydroxybutanoate biosynthesis (engineered)